Lactobacillus johnsonii strain 117a (Tjmoutinho/Lactobacillus): Glutathione metabolism
Organism: Lactobacillus johnsonii
3 reactions and 3 genes.
The model file names no subsystems; reactions are grouped by the subsystem or pathway that their identifiers have in BiGG, VMH, KEGG or MetaCyc, so a group may be only a fragment of its pathway.

reaction | equation | compartment | EC | gene rule | PMID
L-cysteinylglycine dipeptidase | H2O + Cys-Gly <=> Glycine + L-Cysteine | cytosol | 3.4.11.1, 3.4.11.2, 3.4.11.23 | 33959_._336_._peg_._1296 or 33959_._336_._peg_._1243 | -
glutathione gamma-glutamylaminopeptidase | L-Glutamate + Cys-Gly => H2O + GSH | cytosol | 2.3.2.2, 3.4.19.13 | - | -
Thiosulfate:thiol sulfurtransferase | 2 GSH + H2S2O3 <=> H+ + Sulfite + Oxidized glutathione + H2S | cytosol | 2.8.1.3 | 33959_._336_._peg_._284 | -

Genes: 33959_._336_._peg_._1296, 33959_._336_._peg_._1243, 33959_._336_._peg_._284